One subsystem of GCA_030284685.1 (dienerlab/2026_strain_course), a genome-scale metabolic model of an organism or community that the file does not name: 7 reactions and 6 genes.

reaction | equation | compartment | EC | gene rule | PMID
L-Glutamine amidohydrolase | H2O + L-Glutamine -> NH3 + L-Glutamate | cytosol | 3.5.1.38, 3.5.1.2 | JASUZV010000001_1_273 and JASUZV010000005_1_12 | -
D-Glutamine amidohydrolase | H2O + D-Glutamine -> NH3 + D-Glutamate | cytosol | 3.5.1.38, 3.5.1.2 | JASUZV010000001_1_273 and JASUZV010000005_1_12 | -
L-Asparagine amidohydrolase | H2O + L-Asparagine -> NH3 + L-Aspartate | cytosol | 3.5.1.38, 3.5.1.2 | JASUZV010000001_1_273 and JASUZV010000005_1_12 | -
L-Aspartate ammonia-lyase | L-Aspartate -> NH3 + Fumarate | cytosol | 3.5.1.38, 3.5.1.2 | JASUZV010000001_1_273 and JASUZV010000005_1_12 | -
L-Aspartate:tRNAAsn ligase (AMP-forming) | ATP + L-Aspartate + tRNA(Asn) -> PPi + H+ + AMP + Asp-tRNA(Asn) | cytosol | 6.1.1.23, 6.1.1.12 | JASUZV010000009_1_61 | -
asparaginyl-tRNA synthase (glutamine-hydrolysing) | 2 H2O + ATP + L-Glutamine + Asp-tRNA(Asn) -> Phosphate + 2 H+ + ADP + L-Glutamate + L-Asparagine + tRNA(Asn) | cytosol | 6.3.5.6 | (JASUZV010000003_1_133 or JASUZV010000013_1_19) and JASUZV010000013_1_20 | -
L-Aspartate:tRNA(Asp) ligase (AMP-forming) | ATP + L-Aspartate + tRNA(Asp) <-> PPi + H+ + AMP + L-Aspartyl-tRNA(Asp) | cytosol | 6.1.1.23, 6.1.1.12 | JASUZV010000009_1_61 | -

Genes: JASUZV010000001_1_273, JASUZV010000005_1_12, JASUZV010000009_1_61, JASUZV010000003_1_133, JASUZV010000013_1_19, JASUZV010000013_1_20

Subsystem: L-asparagine biosynthesis III (tRNA-dependent)